One subsystem of SRR9220388.asm1 (Gibbons-Lab/2021_microbiome_course_data), a genome-scale metabolic model of an organism or community that the file does not name: 9 reactions and 1 gene.
The model file names no subsystems; reactions are grouped by the subsystem or pathway that their identifiers have in BiGG, VMH, KEGG or MetaCyc, so a group may be only a fragment of its pathway.

1. Toluene monooxygenase  pWW0, EC 1.14.13.-
   H+ + NADH + O2 + P-methyltoluene => 4-methylbenzyl alcohol + H2O + NAD+  (cytosol)

2. Benzyl alcohol dehydrogenase, EC 1.1.1.21, 1.1.1.90
   4-methylbenzyl alcohol + NAD+ => P-methylbenzaldehyde + H+ + NADH  (cytosol)

3. Benzaldehyde dehydrogenase, EC 1.2.1.28, 1.2.1.3, 1.2.1.7
   P-methylbenzaldehyde + H2O + NAD+ => 2 H+ + NADH + P-toluate  (cytosol)

4. Benzoate 1 2 dioxygenase, EC 1.14.12.-, 1.14.12.10
   H+ + NADH + O2 + P-toluate => Cis-1,2-Dihydroxy-4-methylcyclohexa-3,5-diene-1-carboxylate + NAD+  (cytosol)

5. 1 2 dihydrodihydroxybenzoate dehydrogenase, EC 1.3.1.67
   Cis-1,2-Dihydroxy-4-methylcyclohexa-3,5-diene-1-carboxylate + NAD+ => 4-Methylcatechol + CO2 + NADH  (cytosol)

6. Catechol 2 3 dioxygenase, EC 1.13.11.2
   4-Methylcatechol + O2 => H+ + 2-Hydroxy-5-methyl-cis,cis-muconic semialdehyde  (cytosol)

7. 2 hydroxymuconic semi aldehyde  p xylene, EC 3.7.1.9
   H2O + 2-Hydroxy-5-methyl-cis,cis-muconic semialdehyde => 2-Hydroxy-cis-hex-2,4-dienoate + Formate + H+  (cytosol)

8. 2 oxopent 4 enoate hydratase p xylene, EC 4.2.1.132, 4.2.1.80
   2-Hydroxy-cis-hex-2,4-dienoate + H2O => 4-Hydroxy-2-oxohexanoic acid  (cytosol)

9. 4-hydroxy-2-oxopentanoate aldolase(p-xylene), EC 4.1.2.n4, 4.1.3.39, 4.1.3.43
   4-Hydroxy-2-oxohexanoic acid => Propanal + Pyruvate  (cytosol)
   Genes: k141_1712_105

Subsystem: Aromatic Compounds Degradation, Toluene Pathway